AGORA2 Escherichia coli KTE182: Glutamate metabolism
Organism: Escherichia coli KTE182
12 reactions and 24 genes.

reaction | equation | compartment | EC | gene rule | PMID
D-Glutamate hydro-lyase (cyclizing) | D-Glutamate <=> 5-Oxo-D-proline + H2O | cytosol | - | A13A_RS06405 | -
glutamate racemase | D-Glutamate <=> L-glutamate | cytosol | 5.1.1.3 | 1181728.3.4547.peg | -
4-aminobutyrate transaminase | 4-Aminobutanoate + 2-Oxoglutarate <=> L-glutamate + Succinic semialdehyde | cytosol | 2.6.1.19 | A13A_RS06285 | -
L-Alanine Transaminase | 2-Oxoglutarate + L-alanine <=> L-glutamate + Pyruvate | cytosol | 2.6.1.2 | 1181728.3.2512.peg | -
ATP:L-glutamate 1-phosphotransferase | ATP + L-glutamate + H+ <=> ADP + L-Glutamyl 1-phosphate | cytosol | - | A13A_RS04940 or WP_000111269.1 | -
Glutamine Synthetase | ATP + L-glutamate + Ammonium => ADP + L-glutamine + H+ + phosphate | cytosol | 6.3.1.2 | 1181728.3.4390_18.peg | -
glutaminase | L-glutamine + H2O => L-glutamate + Ammonium | cytosol | 1.4.1.13, 1.4.7.1, 3.5.1.2, 3.5.1.38, 4.3.3.6, 6.3.4.2, 6.3.5.2, 6.3.5.4, 6.3.5.5 | 1181728.3.1562.peg or 1181728.3.477.peg | -
Glutamate Decarboxylase | L-glutamate + H+ => 4-Aminobutanoate + CO2 | cytosol | 4.1.1.15 | (WP_001540008.1 or A13A_RS12700 or A13A_RS01280) or (WP_001295380.1 or WP_001540470.1 or A13A_RS22990 or WP_000671169.1) | -
L-Glutamate:NADP+ oxidoreductase (transaminating) | 2 L-glutamate + NADP+ <=> 2-Oxoglutarate + L-glutamine + H+ + NADPH | cytosol | 1.4.1.13 | (A13A_RS06345 or A13A_RS02765) and A13A_RS02770 | -
glutamate synthase (NADH2) | 2-Oxoglutarate + L-glutamine + H+ + NADH => 2 L-glutamate + NAD+ | cytosol | 1.4.1.13 | 1181728.3.2716_2.peg or 1181728.3.2869_2.peg or 1181728.3.3673_1.peg or 1181728.3.3674_2.peg | -
1-pyrroline-5-carboxylate dehydrogenase | 1-Pyrroline-5-carboxylate + 2 H2O + NAD+ => L-glutamate + H+ + NADH | cytosol | 1.5.1.12 | A13A_RS15305 | -
1-pyrroline-5-carboxylate dehydrogenase | L-Glutamate 5-semialdehyde + H2O + NAD+ => L-glutamate + 2 H+ + NADH | cytosol | 1.5.1.12 | A13A_RS15305 | -

Genes: A13A_RS06285, 1181728.3.2512.peg, A13A_RS04940, WP_000111269.1, 1181728.3.4390_18.peg, WP_001540008.1, A13A_RS12700, A13A_RS01280, WP_001295380.1, WP_001540470.1, A13A_RS22990, WP_000671169.1, A13A_RS06405, 1181728.3.1562.peg, 1181728.3.477.peg, A13A_RS06345, A13A_RS02765, A13A_RS02770, 1181728.3.4547.peg, 1181728.3.2716_2.peg, 1181728.3.2869_2.peg, 1181728.3.3673_1.peg, 1181728.3.3674_2.peg, A13A_RS15305